# De Novo Triacylglycerol Biosynthesis TG(i-22:0/16:0/12:0) (PW166788)

Organism: Bos taurus
Category: Metabolic
Propagated by homology from PW042629

## Description
A triglyceride (TG, triacylglycerol, TAG, or triacylglyceride) is an ester derived from glycerol and three fatty acids. Triglycerides are the main constituents of body fat in humans and other animals, as well as vegetable fat. They are also present in the blood to enable the bidirectional transference of adipose fat and blood glucose from the liver, and are a major component of human skin oils. (Wikipedia) De novo biosynthesis of triglycerides is also known as the phosphatidic acid pathway, and it is mainly associated with the liver and adipose tissue. All membrane-localized enzymes are coloured dark green in the image. First, dihydroxyacetone phosphate (or glycerone phosphate) from glycolysis is used by the cytosolic enzyme glycerol-3-phosphate dehydrogenase [NAD(+)] to synthesize sn-glycerol 3-phosphate. Second, the mitochondrial outer membrane enzyme glycerol-3-phosphate acyltransferase esterifies an acyl-group to the sn-1 position of sn-glycerol 3-phosphate to form 1-acyl-sn-glycerol 3-phosphate (lysophosphatidic acid or LPA). The next three steps are localized to the endoplasmic reticulum membrane. The enzyme 1-acyl-sn-glycerol-3-phosphate acyltransferase converts LPA into phosphatidic acid (1,2-diacyl-sn-glycerol 3-phosphate) by esterifying an acyl-group to the sn-2 position of the glycerol backbone. Next, magnesium-dependent phosphatidate phosphatase catalyzes the conversion of phosphatidic acid into diacylglycerol. Last, the enzyme diacylglycerol O-acyltransferase synthesizes triacylglycerol from diacylglycerol and a fatty acyl-CoA.

## Proteins
Glycerol-3-phosphate dehydrogenase [NAD(+)], cytoplasmic (GPD1, Q5EA88)

## Metabolites
Coenzyme A; DG(i-22:0/16:0/0:0); Dihydroxyacetone phosphate; Glycerol 3-phosphate; Hydrogen Ion; Isodocosanoyl-CoA; Lauroyl-CoA; LysoPA(i-22:0/0:0); NAD; NADH; PA(i-22:0/16:0); Phosphate; TG(i-22:0/16:0/12:0); Water

## Reactions among these elements
1. PA(i-22:0/16:0) + Water => DG(i-22:0/16:0/0:0) + Phosphate; enzyme: Phosphatidate phosphatase
2. DG(i-22:0/16:0/0:0) + Lauroyl-CoA => TG(i-22:0/16:0/12:0) + Coenzyme A; enzyme: Diacylglycerol O-acyltransferase
3. Dihydroxyacetone phosphate + NADH => Glycerol 3-phosphate + NAD; enzyme: Glycerol-3-phosphate dehydrogenase [NAD(+)], cytoplasmic (GPD1)
4. Isodocosanoyl-CoA + Glycerol 3-phosphate => Coenzyme A + LysoPA(i-22:0/0:0); enzyme: Glycerol-3-phosphate acyltransferase (GNPAT)